A KEGG organism pathway
Organism: Lactobacillus amylovorus GRL 1112 (Prokaryotes > Bacteria > Bacilli > Lactobacillus)
Projected from a reference pathway through KEGG orthologs, so not all of it need apply to this organism.

Reactions
  Nicotinate D-ribonucleotide <=> Deamino-NAD+. ATP + Nicotinate D-ribonucleotide <=> Diphosphate + Deamino-NAD+ (R03005, EC 2.7.7.18). Catalysed by nicotinate-nucleotide adenylyltransferase: LA2_08565.
  Deamino-NAD+ => NAD+. ATP + Deamino-NAD+ + Ammonia <=> AMP + Diphosphate + NAD+ (R00189, EC 6.3.1.5). Catalysed by NAD+ synthase: nadE (LA2_02815).
  Succinate semialdehyde => Succinate. Succinate semialdehyde + NAD+ + H2O <=> Succinate + NADH + H+ (R00713, EC 1.2.1.16). Catalysed by succinate-semialdehyde dehydrogenase / glutarate-semialdehyde dehydrogenase: LA2_09185.
  Succinate semialdehyde => Succinate. Succinate semialdehyde + NADP+ + H2O <=> Succinate + NADPH + H+ (R00714, EC 1.2.1.16, 1.2.1.79). Catalysed by succinate-semialdehyde dehydrogenase / glutarate-semialdehyde dehydrogenase: LA2_09185.
  Nicotinate D-ribonucleotide <=> Nicotinate. Nicotinate D-ribonucleotide + Diphosphate + ADP + Orthophosphate <=> Nicotinate + 5-Phospho-alpha-D-ribose 1-diphosphate + ATP + H2O + H+ (R01724, EC 6.3.4.21). Catalysed by nicotinate phosphoribosyltransferase: LA2_02810, LA2_09090.
  Nicotinamide D-ribonucleotide <=> NAD+. ATP + Nicotinamide D-ribonucleotide <=> Diphosphate + NAD+ (R00137, EC 2.7.7.18). Catalysed by nicotinate-nucleotide adenylyltransferase: LA2_08565.
  NAD+ => NADP+. ATP + NAD+ <=> ADP + NADP+ (R00104, EC 2.7.1.23). Catalysed by NAD+ kinase: ppnK (LA2_03355).
  NAD+ => Nicotinamide. NAD+ + Histone N6-acetyl-L-lysine + H2O <=> Nicotinamide + Histone-L-lysine + O-Acetyl-ADP-ribose + H+ (R10633, EC 2.3.1.286). Catalysed by NAD-dependent protein deacetylase/lipoamidase: LA2_00680.
  NAD+ => Nicotinamide. NAD+ + Protein N6-acetyl-L-lysine + H2O <=> Nicotinamide + Protein lysine + O-Acetyl-ADP-ribose + H+ (R10634, EC 2.3.1.286). Catalysed by NAD-dependent protein deacetylase/lipoamidase: LA2_00680.

This pathway is Nicotinate and nicotinamide metabolism - Lactobacillus amylovorus GRL 1112.
KEGG pathway lam00760
Class: Metabolism > Metabolism of cofactors and vitamins
